Organism: Bos taurus
Category: Metabolite Pathway / Metabolic
Propagated by homology from SMP0032763

Description:
A triglyceride (TG, triacylglycerol, TAG, or triacylglyceride) is an ester derived from glycerol and three fatty acids. Triglycerides are the main constituents of body fat in humans and other animals, as well as vegetable fat. They are also present in the blood to enable the bidirectional transference of adipose fat and blood glucose from the liver, and are a major component of human skin oils. (Wikipedia) De novo biosynthesis of triglycerides is also known as the phosphatidic acid pathway, and it is mainly associated with the liver and adipose tissue. All membrane-localized enzymes are coloured dark green in the image. First, dihydroxyacetone phosphate (or glycerone phosphate) from glycolysis is used by the cytosolic enzyme glycerol-3-phosphate dehydrogenase [NAD(+)] to synthesize sn-glycerol 3-phosphate. Second, the mitochondrial outer membrane enzyme glycerol-3-phosphate acyltransferase esterifies an acyl-group to the sn-1 position of sn-glycerol 3-phosphate to form 1-acyl-sn-glycerol 3-phosphate (lysophosphatidic acid or LPA). The next three steps are localized to the endoplasmic reticulum membrane. The enzyme 1-acyl-sn-glycerol-3-phosphate acyltransferase converts LPA into phosphatidic acid (1,2-diacyl-sn-glycerol 3-phosphate) by esterifying an acyl-group to the sn-2 position of the glycerol backbone. Next, magnesium-dependent phosphatidate phosphatase catalyzes the conversion of phosphatidic acid into diacylglycerol. Last, the enzyme diacylglycerol O-acyltransferase synthesizes triacylglycerol from diacylglycerol and a fatty acyl-CoA.

Reactions among these elements:
1. Dihydroxyacetone phosphate + NADH => Glycerol 3-phosphate + NAD; catalysed by Glycerol-3-phosphate dehydrogenase [NAD(+)], cytoplasmic (GPD1)
2. LysoPA(16:0/0:0) + Eicosadienoyl-CoA => Coenzyme A + PA(16:0/20:2(11Z,14Z)); catalysed by 1-Acyl-sn-glycerol-3-phosphate acyltransferase (AGPAT1)
3. PA(16:0/20:2(11Z,14Z)) + Water => DG(16:0/20:2(11Z,14Z)/0:0) + Phosphate; catalysed by Phosphatidate phosphatase
4. DG(16:0/20:2(11Z,14Z)/0:0) + Linoleoyl-CoA => TG(16:0/20:2(11Z,14Z)/18:2(9Z,12Z)) + Coenzyme A; catalysed by Diacylglycerol O-acyltransferase

Proteins:
Glycerol-3-phosphate dehydrogenase [NAD(+)], cytoplasmic (GPD1, Q5EA88)

Metabolites:
Coenzyme A; DG(16:0/20:2(11Z,14Z)/0:0); Dihydroxyacetone phosphate; Eicosadienoyl-CoA; Glycerol 3-phosphate; Hydrogen Ion; Linoleoyl-CoA; LysoPA(16:0/0:0); NAD; NADH; PA(16:0/20:2(11Z,14Z)); Phosphate; TG(16:0/20:2(11Z,14Z)/18:2(9Z,12Z)); Water

References:
PMID 16305752, PMID 16276094, PMID 11860120, PMID 19393038, PMID 11827942, PMID 12077321

Pathway: De Novo Triacylglycerol Biosynthesis TG(16:0/20:2(11Z,14Z)/18:2(9Z,12Z)) (SMP0159260, PW160929)